One subsystem of Path2Models BMID000000140763, a genome-scale metabolic model of Salinispora arenicola (strain CNS-205): 40 reactions and 104 genes.
The model assigns no subsystems; reactions are grouped by the KEGG pathway of their KEGG reaction, so a group may be only a fragment of its pathway. Arrows are two-way because the pipeline did not curate directions.

1. D-fructose-1,6-bisphosphate D-glyceraldehyde-3-phosphate-lyase (glycerone-phosphate-forming), EC 4.1.2.13
   D-fructofuranose 1,6-bisphosphate(4-) <-> D-glyceraldehyde 3-phosphate + glycerone phosphate  (intracellular)
   Genes: Sare_0135 or MetaCyc_GH66_139_MONOMER
   KEGG R01068, R01070

2. D-glyceraldehyde-3-phosphate:NAD+ oxidoreductase (phosphorylating), EC 1.2.1.12, 1.2.1.13, 1.2.1.59
   H(+) + NADH(2-) + 3-phosphonato-D-glyceroyl phosphate(4-) <-> D-glyceraldehyde 3-phosphate + NAD(+) + phosphate  (intracellular)
   Genes: Sare_3325 or MetaCyc_GH66_3361_MONOMER
   KEGG R01061

3. D-glyceraldehyde-3-phosphate aldose-ketose-isomerase, EC 5.3.1.1
   glycerone phosphate <-> D-glyceraldehyde 3-phosphate  (intracellular)
   Genes: Sare_3323 or MetaCyc_GH66_3359_MONOMER
   KEGG R01015

4. D-glyceraldehyde-3-phosphate:NADP+ oxidoreductase (phosphorylating), EC 1.2.1.13, 1.2.1.59
   H(+) + 3-phosphonato-D-glyceroyl phosphate(4-) + NADPH <-> NADP(+) + D-glyceraldehyde 3-phosphate + phosphate  (intracellular)
   Genes: Sare_3325
   KEGG R01063

5. Acetaldehyde:NADP+ oxidoreductase, EC 1.2.1.3, 1.2.1.4, 1.2.1.5
   H2O + NADP(+) + acetaldehyde <-> 2 H(+) + acetate + NADPH  (intracellular)
   Genes: Sare_0238 or Sare_0771 or Sare_0895 or Sare_2802 or MetaCyc_GH66_3947_MONOMER or MetaCyc_GH66_4622_MONOMER
   KEGG R00711

6. Acetaldehyde:NAD+ oxidoreductase, EC 1.17.1.4, 1.2.1.18, 1.2.1.19, 1.2.1.21, 1.2.1.22, 1.2.1.24, 1.2.1.28, 1.2.1.3, 1.2.1.31, 1.2.1.32, 1.2.1.36, 1.2.1.39, 1.2.1.41, 1.2.1.46, 1.2.1.47, 1.2.1.48, 1.2.1.5, 1.2.1.69, 1.2.1.8, 1.5.1.12
   H2O + acetaldehyde + NAD(+) <-> 2 H(+) + NADH(2-) + acetate  (intracellular)
   Genes: Sare_0238 or Sare_0771 or Sare_0895 or Sare_2802 or MetaCyc_GH66_246_MONOMER or MetaCyc_GH66_909_MONOMER or MetaCyc_GH66_911_MONOMER or MetaCyc_GH66_1539_MONOMER or MetaCyc_GH66_1654_MONOMER or MetaCyc_GH66_1771_MONOMER or MetaCyc_GH66_2835_MONOMER or MetaCyc_GH66_3947_MONOMER or MetaCyc_GH66_3949_MONOMER or MetaCyc_GH66_4048_MONOMER or MetaCyc_GH66_4622_MONOMER
   KEGG R00710

7. Acetate:CoA ligase (AMP-forming), EC 6.2.1.1
   diphosphate(3-) + AMP + acetyl-CoA(4-) <-> CoA + acetate + ATP  (intracellular)
   Genes: Sare_4434 or MetaCyc_GH66_4488_MONOMER
   KEGG R00235

8. Acetate:CoA ligase (ADP-forming), EC 6.2.1.13
   CoA + acetate + ATP <-> acetyl-CoA(4-) + ADP + phosphate  (intracellular)
   Genes: Sare_4434 or MetaCyc_GH66_4488_MONOMER
   KEGG R00229

9. acetyl-CoA:enzyme N6-(dihydrolipoyl)lysine S-acetyltransferase, EC 2.3.1.12
   dihydrolipoylprotein + acetyl-CoA(4-) <-> CoA + [Dihydrolipoyllysine-residue acetyltransferase] S-acetyldihydrolipoyllysine  (intracellular)
   Genes: Sare_0107 or Sare_2240 or Sare_0108 or Sare_0109 or Sare_0782 or Sare_1114 or Sare_2238 or Sare_2239 or Sare_2669 or Sare_2670 or Sare_3551 or Sare_3613
   KEGG R02569

10. R03270, EC 1.2.4.1
   H(+) + [Dihydrolipoyllysine-residue acetyltransferase] S-acetyldihydrolipoyllysine + Thiamine diphosphate <-> 2-Hydroxyethyl-ThPP + Enzyme N6-(lipoyl)lysine  (intracellular)
   Genes: Sare_0108 or Sare_0109 or Sare_1114 or Sare_2238 or Sare_2239 or Sare_2669 or Sare_2670 or Sare_3613 or Sare_0107 or Sare_0782 or Sare_2240 or Sare_3551
   KEGG R03270

11. pyruvate:thiamin diphosphate acetaldehydetransferase (decarboxylating), EC 1.2.4.1, 2.2.1.6, 4.1.1.1
   H(+) + H(+) + pyruvate + Thiamine diphosphate <-> CO(2) + 2-Hydroxyethyl-ThPP  (intracellular)
   Genes: Sare_0108 or Sare_0109 or Sare_1114 or Sare_2238 or Sare_2239 or Sare_2669 or Sare_2670 or Sare_3613 or Sare_1100 or Sare_1123 or Sare_1124 or Sare_2067 or Sare_2955 or Sare_0107 or Sare_0782 or Sare_2240 or Sare_3551 or MetaCyc_GH66_113_MONOMER or MetaCyc_GH66_2270_MONOMER or MetaCyc_GH66_3652_MONOMER
   KEGG R00014

12. GTP:oxaloacetate carboxy-lyase (adding GTP;phosphoenolpyruvate-forming), EC 4.1.1.32
   H(+) + oxaloacetate + GTP <-> CO(2) + GDP(2-) + phosphoenolpyruvate  (intracellular)
   Genes: Sare_0807 or Sare_0828 or MetaCyc_GH66_820_MONOMER
   KEGG R00431

13. ITP:oxaloacetate carboxy-lyase (adding ITP; phosphoenolpyruvate-forming), EC 4.1.1.32, 4.1.1.49
   H(+) + CO(2) + phosphoenolpyruvate + IDP <-> ITP(3-) + oxaloacetate  (intracellular)
   Genes: Sare_0807 or Sare_0828
   KEGG R00726

14. ATP:oxaloacetate carboxy-lyase (transphosphorylating;phosphoenolpyruvate-forming), EC 4.1.1.49
   CO(2) + ADP + phosphoenolpyruvate <-> ATP + oxaloacetate  (intracellular)
   Genes: Sare_0807 or Sare_0828
   KEGG R00341

15. pyruvate:ferredoxin 2-oxidoreductase (CoA-acetylating), EC 1.2.7.-, 1.2.7.1
   H(+) + CO(2) + reduced ferredoxin + acetyl-CoA(4-) <-> CoA + oxidized ferredoxin + pyruvate  (intracellular)
   Genes: Sare_0107 or Sare_0108 or Sare_0109 or Sare_0782 or Sare_1114 or Sare_2238 or Sare_2239 or Sare_2240 or Sare_2669 or Sare_2670 or Sare_3551 or Sare_3613
   KEGG R01196

16. ATP:pyruvate 2-O-phosphotransferase, EC 2.7.1.40
   pyruvate + ATP <-> H(+) + ADP + phosphoenolpyruvate  (intracellular)
   Genes: Sare_3385 or Sare_3868 or Sare_3009 or Sare_4547 or MetaCyc_GH66_3422_MONOMER
   KEGG R00200

17. 2-phospho-D-glycerate hydro-lyase (phosphoenolpyruvate-forming), EC 4.2.1.11
   H2O + phosphoenolpyruvate <-> 2-phospho-D-glycerate  (intracellular)
   Genes: Sare_0833 or MetaCyc_GH66_846_MONOMER
   KEGG R00658

18. 2-Phospho-D-glycerate 2,3-phosphomutase, EC 5.4.2.1, 5.4.2.4
   3-phospho-D-glycerate <-> 2-phospho-D-glycerate  (intracellular)
   Genes: Sare_0402 or Sare_2379 or Sare_3595 or Sare_3852 or Sare_4549 or MetaCyc_GH66_2351_MONOMER or MetaCyc_GH66_2411_MONOMER or MetaCyc_GH66_3633_MONOMER or MetaCyc_GH66_3893_MONOMER or MetaCyc_GH66_4573_MONOMER or MetaCyc_GH66_4605_MONOMER or MetaCyc_GH66_411_MONOMER
   KEGG R01518

19. (S)-Lactate:NAD+ oxidoreductase, EC 1.1.1.27
   H(+) + NADH(2-) + pyruvate <-> (S)-lactate + NAD(+)  (intracellular)
   Genes: MetaCyc_GH66_4224_MONOMER
   KEGG R00703

20. ethanol:NAD+ oxidoreductase, EC 1.1.1.1, 1.1.1.6, 1.1.1.71, 1.1.1.78
   H(+) + NADH(2-) + acetaldehyde <-> ethanol + NAD(+)  (intracellular)
   Genes: Sare_2101 or Sare_2799 or MetaCyc_GH66_471_MONOMER or MetaCyc_GH66_648_MONOMER or MetaCyc_GH66_1056_MONOMER or MetaCyc_GH66_2133_MONOMER or MetaCyc_GH66_2146_MONOMER or MetaCyc_GH66_2432_MONOMER or MetaCyc_GH66_2441_MONOMER or MetaCyc_GH66_2832_MONOMER or MetaCyc_GH66_2860_MONOMER or MetaCyc_GH66_2957_MONOMER or MetaCyc_GH66_3451_MONOMER or MetaCyc_GH66_3677_MONOMER or MetaCyc_GH66_3929_MONOMER or MetaCyc_GH66_4122_MONOMER or MetaCyc_GH66_4410_MONOMER or MetaCyc_GH66_4903_MONOMER
   KEGG R00754

21. Ethanol:NADP+ oxidoreductase, EC 1.1.1.1, 1.1.1.184, 1.1.1.191, 1.1.1.2, 1.1.1.21, 1.1.1.215, 1.1.1.263, 1.1.1.265, 1.1.1.283, 1.1.1.71, 1.1.1.72, 1.1.1.79, 1.1.1.91
   H(+) + NADPH + acetaldehyde <-> ethanol + NADP(+)  (intracellular)
   Genes: Sare_2101 or Sare_2799
   KEGG R00746

22. ethanol:cytochrome c oxidoreductase, EC 1.1.2.8
   2 H(+) + 2 ferrocytochrome c + acetaldehyde <-> 2 ferricytochrome c + ethanol  (intracellular)
   Genes: Sare_2101 or Sare_2799
   KEGG R05198

23. ethanol:cytochrome c oxidoreductase, EC 1.1.2.7
   2 H(+) + 2 a reduced cytochrome cL + acetaldehyde <-> ethanol + 2 Cytochrome cL  (intracellular)
   Genes: Sare_2101 or Sare_2799
   KEGG R09127

24. enzyme N6-(dihydrolipoyl)lysine:NAD+ oxidoreductase, EC 1.8.1.4
   H(+) + NADH(2-) + Enzyme N6-(lipoyl)lysine <-> dihydrolipoylprotein + NAD(+)  (intracellular)
   Genes: Sare_0782 or Sare_3551 or Sare_0645 or Sare_0646 or Sare_3552 or Sare_4070 or Sare_3610 or Sare_0107 or Sare_0108 or Sare_0109 or Sare_1114 or Sare_2238 or Sare_2239 or Sare_2240 or Sare_2669 or Sare_2670 or Sare_3613
   KEGG R07618

25. ATP:D-fructose-6-phosphate 1-phosphotransferase, EC 2.7.1.11
   H(+) + D-fructofuranose 1,6-bisphosphate(4-) + ADP <-> ATP + beta-D-fructofuranose 6-phosphate(2-)  (intracellular)
   Genes: Sare_3497 or Sare_0820 or MetaCyc_GH66_3534_MONOMER
   KEGG R00756, R04779

26. D-Fructose-1,6-bisphosphate 1-phosphohydrolase, EC 3.1.3.11
   H2O + D-fructofuranose 1,6-bisphosphate(4-) <-> beta-D-fructofuranose 6-phosphate(2-) + phosphate  (intracellular)
   Genes: Sare_0820 or Sare_3497 or MetaCyc_GH66_833_MONOMER
   KEGG R00762, R04780

27. alpha-D-Glucose 6-phosphate ketol-isomerase, EC 5.3.1.9
   beta-D-fructofuranose 6-phosphate(2-) <-> alpha-D-glucose 6-phosphate(2-)  (intracellular)
   Genes: Sare_3318
   KEGG R02740

28. alpha-D-Glucose 1-phosphate 1,6-phosphomutase, EC 5.4.2.10, 5.4.2.2, 5.4.2.5, 5.4.2.6, 5.4.2.8
   alpha-D-glucose 6-phosphate(2-) <-> alpha-D-glucose 1-phosphate(2-)  (intracellular)
   Genes: Sare_1699 or MetaCyc_GH66_787_MONOMER or MetaCyc_GH66_1727_MONOMER
   KEGG R00959

29. alpha-D-Glucose 6-phosphate ketol-isomerase, EC 5.1.3.15, 5.3.1.9
   alpha-D-glucose 6-phosphate(2-) <-> beta-D-glucose 6-phosphate(2-)  (intracellular)
   Genes: Sare_3318
   KEGG R02739

30. D-glucose-6-phosphate aldose-ketose-isomerase, EC 5.3.1.9
   beta-D-fructofuranose 6-phosphate(2-) <-> beta-D-glucose 6-phosphate(2-)  (intracellular)
   Genes: Sare_3318 or MetaCyc_GH66_3354_MONOMER
   KEGG R00771, R03321

31. ATP:beta-D-glucose 6-phosphotransferase, EC 2.7.1.1, 2.7.1.2
   H(+) + beta-D-glucose 6-phosphate(2-) + ADP <-> beta-D-glucose + ATP  (intracellular)
   Genes: Sare_0287 or Sare_3506 or Sare_4775 or MetaCyc_GH66_3543_MONOMER
   KEGG R01600

32. Polyphosphate:D-glucose 6-phosphotransferase, EC 2.7.1.63
   beta-D-glucose + an oligophosphate <-> an oligophosphate + beta-D-glucose 6-phosphate(2-)  (intracellular)
   Genes: Sare_0287 or Sare_3506 or Sare_4775
   KEGG R02187

33. Polyphosphate:D-glucose 6-phosphotransferase, EC 2.7.1.63
   an oligophosphate + alpha-D-glucose <-> an oligophosphate + alpha-D-glucose 6-phosphate(2-)  (intracellular)
   Genes: Sare_0287 or Sare_3506 or Sare_4775
   KEGG R02189

34. ATP:alpha-D-glucose 6-phosphotransferase, EC 2.7.1.1, 2.7.1.2
   H(+) + alpha-D-glucose 6-phosphate(2-) + ADP <-> ATP + alpha-D-glucose  (intracellular)
   Genes: Sare_0287 or Sare_3506 or Sare_4775
   KEGG R01786

35. alpha-D-Glucose 6-phosphate phosphohydrolase, EC 3.1.3.9
   H2O + alpha-D-glucose 6-phosphate(2-) <-> phosphate + alpha-D-glucose  (intracellular)
   Genes: Sare_0287 or Sare_3506 or Sare_4775
   KEGG R01788

36. ADP:D-glucose 6-phosphotransferase, EC 2.7.1.147
   H(+) + AMP + alpha-D-glucose 6-phosphate(2-) <-> ADP + alpha-D-glucose  (intracellular)
   Genes: Sare_0287 or Sare_3506 or Sare_4775
   KEGG R09085

37. D-glucose 1-epimerase, EC 5.1.3.3
   beta-D-glucose <-> alpha-D-glucose  (intracellular)
   KEGG R01602

38. ADP:D-glucose 6-phosphotransferase, EC 2.7.1.147
   H(+) + AMP + beta-D-glucose 6-phosphate(2-) <-> beta-D-glucose + ADP  (intracellular)
   Genes: Sare_0287 or Sare_3506 or Sare_4775
   KEGG R09086

39. ADP:D-fructose-6-phosphate 1-phosphotransferase, EC 2.7.1.146
   H(+) + AMP + D-fructofuranose 1,6-bisphosphate(4-) <-> ADP + beta-D-fructofuranose 6-phosphate(2-)  (intracellular)
   Genes: Sare_0820 or Sare_3497
   KEGG R05805, R09084

40. ATP:3-phospho-D-glycerate 1-phosphotransferase, EC 2.7.2.3
   3-phosphonato-D-glyceroyl phosphate(4-) + ADP <-> 3-phospho-D-glycerate + ATP  (intracellular)
   Genes: Sare_3324 or MetaCyc_GH66_3360_MONOMER
   KEGG R01512

Genes: Sare_0135, MetaCyc_GH66_139_MONOMER, Sare_0238, Sare_0771, Sare_0895, Sare_2802, MetaCyc_GH66_246_MONOMER, MetaCyc_GH66_909_MONOMER, MetaCyc_GH66_911_MONOMER, MetaCyc_GH66_1539_MONOMER, MetaCyc_GH66_1654_MONOMER, MetaCyc_GH66_1771_MONOMER, MetaCyc_GH66_2835_MONOMER, MetaCyc_GH66_3947_MONOMER, MetaCyc_GH66_3949_MONOMER, MetaCyc_GH66_4048_MONOMER, MetaCyc_GH66_4622_MONOMER, Sare_2101, Sare_2799, MetaCyc_GH66_471_MONOMER, MetaCyc_GH66_648_MONOMER, MetaCyc_GH66_1056_MONOMER, MetaCyc_GH66_2133_MONOMER, MetaCyc_GH66_2146_MONOMER, MetaCyc_GH66_2432_MONOMER, MetaCyc_GH66_2441_MONOMER, MetaCyc_GH66_2832_MONOMER, MetaCyc_GH66_2860_MONOMER, MetaCyc_GH66_2957_MONOMER, MetaCyc_GH66_3451_MONOMER, MetaCyc_GH66_3677_MONOMER, MetaCyc_GH66_3929_MONOMER, MetaCyc_GH66_4122_MONOMER, MetaCyc_GH66_4410_MONOMER, MetaCyc_GH66_4903_MONOMER, Sare_0108, Sare_0109, Sare_1114, Sare_2238, Sare_2239, Sare_2669, Sare_2670, Sare_3613, Sare_1100, Sare_1123, Sare_1124, Sare_2067, Sare_2955, Sare_0107, Sare_0782, Sare_2240, Sare_3551, MetaCyc_GH66_113_MONOMER, MetaCyc_GH66_2270_MONOMER, MetaCyc_GH66_3652_MONOMER, Sare_3385, Sare_3868, Sare_3009, Sare_4547, MetaCyc_GH66_3422_MONOMER, Sare_0833, MetaCyc_GH66_846_MONOMER, Sare_0402, Sare_2379, Sare_3595, Sare_3852, Sare_4549, MetaCyc_GH66_2351_MONOMER, MetaCyc_GH66_2411_MONOMER, MetaCyc_GH66_3633_MONOMER, MetaCyc_GH66_3893_MONOMER, MetaCyc_GH66_4573_MONOMER, MetaCyc_GH66_4605_MONOMER, MetaCyc_GH66_411_MONOMER, Sare_3325, MetaCyc_GH66_3361_MONOMER, Sare_3323, MetaCyc_GH66_3359_MONOMER, Sare_3497, Sare_0820, MetaCyc_GH66_3534_MONOMER, MetaCyc_GH66_833_MONOMER, Sare_3318, Sare_1699, MetaCyc_GH66_787_MONOMER, MetaCyc_GH66_1727_MONOMER, MetaCyc_GH66_3354_MONOMER, Sare_0287, Sare_3506, Sare_4775, MetaCyc_GH66_3543_MONOMER, Sare_0645, Sare_0646, Sare_3552, Sare_4070, Sare_3610, Sare_3324, MetaCyc_GH66_3360_MONOMER, Sare_0807, Sare_0828, MetaCyc_GH66_820_MONOMER, Sare_4434, MetaCyc_GH66_4488_MONOMER, MetaCyc_GH66_4224_MONOMER

Subsystem: Glycolysis / Gluconeogenesis